One subsystem of 2702.335 (emmamglass/Gardnerella_Pangenome), a genome-scale metabolic model of Gardnerella vaginalis: 14 reactions and 14 genes.
The model file names no subsystems; reactions are grouped by the subsystem or pathway that their identifiers have in BiGG, VMH, KEGG or MetaCyc, so a group may be only a fragment of its pathway.
Gene identifiers with a prefix, such as gva:HMPREF0424_0218, appear to be sequence matches in KEGG and can belong to other species.

- D-Erythrose4-phosphate + H2O + Phosphoenolpyruvate → DAHP + Phosphate in the cytosol. Dahpsyn-Rxn.N (EC 2.5.1.54, 4.1.2.15), encoded by gva:HMPREF0424_0218.
- DAHP → Phosphate + 5-Dehydroquinate in the cytosol. 3-Dehydroquinate-Synthase-Rxn.D (EC 4.2.3.4), encoded by gva:HMPREF0424_0380.
- 5-Dehydroquinate ⇌ 3-Dehydroshikimate + H2O in the cytosol. 3-DEHYDROQUINATE-DEHYDRATASE-RXN (EC 4.2.1.10), encoded by gva:HMPREF0424_0381.
- Shikimate + NADP ⇌ NADPH + H+ + 3-Dehydroshikimate in the cytosol. Shikimate 5-Dehydrogenase (EC 1.1.1.25, 1.1.1.282), encoded by gva:HMPREF0424_0911 or ptp:RCA23_c30470.
- Pretyrosine + H+ → L-Phenylalanine + H2O + CO2 in the cytosol. L-Arogenate hydro-lyase (decarboxylating) (EC 4.2.1.51, 4.2.1.91), encoded by bbay:A4V04_08065 or vfi:VF_1270 or gva:HMPREF0424_0482.
- Indoleglycerol phosphate ⇌ indol + Glyceraldehyde3-phosphate in the cytosol. (1S,2R)-1-C-(Indol-3-Yl)Glycerol 3-Phosphate D-Glyceraldehyde-3-Phosphate-Lyase (EC 4.1.2.8, 4.2.1.20), encoded by gva:HMPREF0424_1349.
- L-Serine + indol → H2O + L-Tryptophan in the cytosol. L-Serine hydro-lyase (adding indoleglycerol-phosphate) (EC 4.2.1.122, 4.2.1.20), encoded by gva:HMPREF0424_1349.
- ATP + Shikimate ⇌ 3-phosphoshikimate + ADP + H+ in the cytosol. ATP:shikimate 3-phosphotransferase (EC 2.7.1.71), encoded by gva:HMPREF0424_0380.
- Phosphoenolpyruvate + 3-phosphoshikimate → Phosphate + 5-O--1-Carboxyvinyl-3-phosphoshikimate in the cytosol. 3-Phosphoshikimate 1-Carboxyvinyltransferase (EC 2.5.1.19), encoded by gva:HMPREF0424_0622.
- 5-O--1-Carboxyvinyl-3-phosphoshikimate → Phosphate + Chorismate in the cytosol. Chorismate Synthase (EC 4.2.3.5), encoded by gva:HMPREF0424_0379.
- Chorismate → Prephenate in the cytosol. Chorismate Mutase (EC 5.4.99.5), encoded by gva:HMPREF0424_0113 or gva:HMPREF0424_0482.
- Prephenate + H+ → Phenylpyruvate + H2O + CO2 in the cytosol. Prephenate Dehydratase (EC 4.2.1.51, 4.2.1.91), encoded by bbay:A4V04_08065 or vfi:VF_1270 or gva:HMPREF0424_0482.
- NAD + Prephenate → NADH + CO2 + p-hydroxyphenylpyruvate in the cytosol. Prephenate Dehydrogenase (EC 1.3.1.12), encoded by gva:HMPREF0424_0483.
- Anthranilate + PRPP → N-5-phosphoribosyl-anthranilate + PPi + H+ in the cytosol. ANPRT (EC 2.4.2.18), encoded by daa:AKL17_1428.

Genes: gva:HMPREF0424_0218, gva:HMPREF0424_0381, bbay:A4V04_08065, vfi:VF_1270, gva:HMPREF0424_0482, gva:HMPREF0424_0113, gva:HMPREF0424_0911, ptp:RCA23_c30470, gva:HMPREF0424_1349, gva:HMPREF0424_0380, gva:HMPREF0424_0483, gva:HMPREF0424_0379, gva:HMPREF0424_0622, daa:AKL17_1428

Subsystem: Phenylalanine, tyrosine and tryptophan biosynthesis